Chalmers_halov2 (helloftroy/PhD-Programs): L-leucine degradation I
Organism: an organism or community that the file does not name
5 reactions and 7 genes.
The model file names no subsystems; reactions are grouped by the subsystem or pathway that their identifiers have in BiGG, VMH, KEGG or MetaCyc, so a group may be only a fragment of its pathway.

reaction | equation | compartment | EC | gene rule | PMID
METHYLGLUTACONYL-COA-HYDRATASE-RXN: methylglutaconyl-CoA hydratase, mitochondrial;3-methylglutaconyl-CoA hydratase | (S)-3-hydroxy-3-methylglutaryl-CoA ⇌ H2O + 3-methylglutaconyl-CoA | cytosol | - | TD01GL002204 | -
HYDROXYMETHYLGLUTARYL-COA-LYASE-RXN: hydroxymethylglutaryl-CoA lyase | (S)-3-hydroxy-3-methylglutaryl-CoA → Acetoacetate + Acetyl-CoA | cytosol | - | TD01GL002206 | -
2KETO-4METHYL-PENTANOATE-DEHYDROG-RXN: 4-methyl-2-oxopentanoate dehydrogenase | 4-Methyl-2-oxopentanoate + CoA + NAD+ → CO2 + isovaleryl-CoA + NADH | cytosol | - | TD01GL001060 or TD01GL000554 | -
RXN0-2301: isovaleryl-CoA dehydrogenase;isovaleryl-CoA:FAD oxidoreductase | ETF-Oxidized + isovaleryl-CoA + H+ → 3-methylcrotonyl-CoA + ETF-Reduced | cytosol | - | TD01GL002202 | -
METHYLCROTONYL-COA-CARBOXYLASE-RXN: 3-methylcrotonyl-CoA carboxylase | 3-methylcrotonyl-CoA + ATP + hydrogencarbonate → ADP + H+ + phosphate + 3-methylglutaconyl-CoA | cytosol | - | TD01GL002205 or TD01GL002203 | -

Genes: TD01GL002204, TD01GL002205, TD01GL002203, TD01GL002206, TD01GL002202, TD01GL001060, TD01GL000554